One subsystem of Shewanella_sp_A9_bc55_testmultiplegenomes (TheMEMOLab/SalmonMicrobialGenomeAtlas_SMGA), a genome-scale metabolic model of an organism or community that the file does not name: 96 reactions.
The model file names no subsystems; reactions are grouped by the subsystem or pathway that their identifiers have in BiGG, VMH, KEGG or MetaCyc, so a group may be only a fragment of its pathway.

reaction | equation | compartment | EC | gene rule | PMID
DM_atp_c_ | ATP + H2O => H+ + ADP + Phosphate | cytosol | - | - | -
Boundary reactions, cytosol, both ways: 4,5-dihydroxy-2,3-pentanedione; Biomass: total; PGPm1.
Boundary reactions, extracellular space, both ways: 4-Aminobutanoate; Acetate; N-Acetyl-D-glucosamine; Adenine; Adenosylcobalamin; D-Alanine; L-Alanine; S-Adenosyl-L-methionine; Arbutin; L-Arginine; L-Asparagine; L-Aspartate; Biotin; Calcium; Cob(I)alamin; Cadmium; Choline; CO2; Co2+; Copper; L-Cysteine; Cytidine; Deoxyadenosine; Deoxycytidine; Fe2+; Iron (Fe3+); Folate; Formate; D-Fructose; Fumarate; Galactitol; D-Glucosamine; D-Glucose; L-Glutamine; L-Glutamate; Glycine; Glycine betaine; Guanosine; H+; Hydrogen; H2O; Hexadecanoate (n-C16:0); Mercury charged 2; L-Histidine; Hypoxanthine; L-Isoleucine; Inosine; Potassium; L-Lactate; L-Leucine; L-Lysine; L-Malate; Maltose; D-Mannose; Methanol; L-Methionine; Magnesium; D-Mannitol; Sodium; Nicotinate; Ammonium; O2; Octadecanoate (n-C18:0); Ornithine; Pb; L-Phenylalanine; Protoheme; Phosphate; pnto_R; Diphosphate; L-Proline; Putrescine; Pyridoxal; Riboflavin; Salicin; D-Sorbitol; L-Serine; Sulfate; Spermidine; Succinate; Sucrose; Thiamin; L-Threonine; Thymidine; Trehalose; L-Tryptophan; Tetradecanoate (n-C14:0); L-Tyrosine; Uracil; Uridine; L-Valine; Zinc.

Subsystem: Exchange/demand reaction